Faecimonas_sp017886705_corn_gapFilled_adapted (ParkinsonLab/Chicken_microbiome): L-asparagine biosynthesis III (tRNA-dependent)
Organism: an organism or community that the file does not name
3 reactions and 3 genes.

- ATP + L-Aspartate + tRNA(Asp) ⇌ PPi + H+ + AMP + L-Aspartyl-tRNA(Asp) in the cytosol. L-Aspartate:tRNA(Asp) ligase (AMP-forming) (EC 6.1.1.23, 6.1.1.12), encoded by k141_206_10452_8737.
- ATP + L-Aspartate + tRNA(Asn) → PPi + H+ + AMP + Asp-tRNA(Asn) in the cytosol. L-Aspartate:tRNAAsn ligase (AMP-forming) (EC 6.1.1.23), encoded by k141_206_10452_8737.
- 2 H2O + ATP + L-Glutamine + Asp-tRNA(Asn) → Phosphate + 2 H+ + ADP + L-Glutamate + tRNA(Asn) + L-Asparagine in the cytosol. asparaginyl-tRNA synthase (glutamine-hydrolysing) (EC 6.3.5.6), encoded by k141_197_43141_41699 and k141_197_41682_40267.